# Cardiolipin Biosynthesis CL(18:1(9Z)/22:6(4Z,7Z,10Z,13Z,16Z,19Z)/16:0/20:3(11Z,14Z,17Z)) (SMP0216260)

Organism: Homo sapiens
Category: Metabolic

## Description
Cardiolipin (CL) is an important component of the inner mitochondrial membrane where it constitutes about 20% of the total lipid composition. It is essential for the optimal function of numerous enzymes that are involved in mitochondrial energy metabolism (Wikipedia). Cardiolipin biosynthesis occurs mainly in the mitochondria, but there also exists an alternative synthesis route for CDP-diacylglycerol that takes place in the endoplasmic reticulum. This second route may supplement this pathway. All membrane-localized enzymes are coloured dark green in the image. First, dihydroxyacetone phosphate (or glycerone phosphate) from glycolysis is used by the cytosolic enzyme glycerol-3-phosphate dehydrogenase [NAD(+)] to synthesize sn-glycerol 3-phosphate. Second, the mitochondrial outer membrane enzyme glycerol-3-phosphate acyltransferase esterifies an acyl-group to the sn-1 position of sn-glycerol 3-phosphate to form 1-acyl-sn-glycerol 3-phosphate (lysophosphatidic acid or LPA). Third, the enzyme 1-acyl-sn-glycerol-3-phosphate acyltransferase converts LPA into phosphatidic acid (PA or 1,2-diacyl-sn-glycerol 3-phosphate) by esterifying an acyl-group to the sn-2 position of the glycerol backbone. PA is then transferred to the inner mitochondrial membrane to continue cardiolipin synthesis. Fourth, magnesium-dependent phosphatidate cytidylyltransferase catalyzes the conversion of PA into CDP-diacylglycerol. Fifth, CDP-diacylglycerol--glycerol-3-phosphate 3-phosphatidyltransferase synthesizes phosphatidylglycerophosphate (PGP). Sixth, phosphatidylglycerophosphatase and protein-tyrosine phosphatase dephosphorylates PGP to form phosphatidylglycerol (PG). Last, cardiolipin synthase catalyzes the synthesis of cardiolipin by transferring a phosphatidyl group from a second CDP-diacylglycerol to PG. It requires a divalent metal cation cofactor.

## Reactions among these elements
1. Dihydroxyacetone phosphate + NADH => Glycerol 3-phosphate + NAD; enzyme: Glycerol-3-phosphate dehydrogenase [NAD(+)], cytoplasmic (GPD1)
2. Oleoyl-CoA + Glycerol 3-phosphate => Coenzyme A + LysoPA(18:1(9Z)/0:0); enzyme: Glycerol-3-phosphate acyltransferase (GPAM), glycerol-3-phosphate acyltransferase
3. LysoPA(18:1(9Z)/0:0) + Docosahexaenoyl-CoA => PA(18:1(9Z)/22:6(4Z,7Z,10Z,13Z,16Z,19Z)) + Coenzyme A; enzyme: 1-Acyl-sn-glycerol-3-phosphate acyltransferase epsilon (AGPAT5)
4. Cytidine triphosphate + PA(18:1(9Z)/22:6(4Z,7Z,10Z,13Z,16Z,19Z)) => Pyrophosphate + CDP-DG(18:1(9Z)/22:6(4Z,7Z,10Z,13Z,16Z,19Z)); enzyme: Phosphatidate cytidylyltransferase 2 (CDS2)
5. CDP-DG(18:1(9Z)/22:6(4Z,7Z,10Z,13Z,16Z,19Z)) + Glycerol 3-phosphate => PGP(18:1(9Z)/22:6(4Z,7Z,10Z,13Z,16Z,19Z)) + Cytidine monophosphate; enzyme: CDP-diacylglycerol--glycerol-3-phosphate 3-phosphatidyltransferase, mitochondrial (PGS1)

## Proteins
Glycerol-3-phosphate dehydrogenase [NAD(+)], cytoplasmic (GPD1, P21695); 1-Acyl-sn-glycerol-3-phosphate acyltransferase epsilon (AGPAT5, Q9NUQ2); Phosphatidate cytidylyltransferase 2 (CDS2, O95674); CDP-diacylglycerol--glycerol-3-phosphate 3-phosphatidyltransferase, mitochondrial (PGS1, Q32NB8); Phosphatidylglycerophosphatase and protein-tyrosine phosphatase 1 (PTPMT1, Q8WUK0); Cardiolipin synthase (CRLS1, Q9UJA2); Glycerol-3-phosphate acyltransferase

## Genes in the diagram
GPAM

## Metabolites
CDP-DG(18:1(9Z)/22:6(4Z,7Z,10Z,13Z,16Z,19Z)); Coenzyme A; Cytidine monophosphate; Cytidine triphosphate; Dihydroxyacetone phosphate; Docosahexaenoyl-CoA; Glycerol 3-phosphate; Hydrogen Ion; LysoPA(18:1(9Z)/0:0); NAD; NADH; Oleoyl-CoA; PA(18:1(9Z)/22:6(4Z,7Z,10Z,13Z,16Z,19Z)); PG(16:0/16:0); PGP(18:1(9Z)/22:6(4Z,7Z,10Z,13Z,16Z,19Z)); Phosphate; Pyrophosphate; Water

## References
PMID 16678169, PMID 21173190, PMID 22409430, PMID 18238778, PMID 16460752, PMID 24549054, PMID 7772607, PMID 14702039, PMID 17974005